One subsystem of SRR22360839_bin.3 (ParkinsonLab/Chicken_microbiome), a genome-scale metabolic model of an organism or community that the file does not name: 3 reactions and 3 genes.

1. ATP:L-aspartate 4-phosphotransferase, EC 2.7.2.4
   ATP + L-Aspartate <=> ADP + 4-Phospho-L-aspartate  (cytosol)
   Genes: k141_60190_2175_979
   KEGG R00480; MetaNetX MNXR96085

2. L-Aspartate-4-semialdehyde hydro-lyase (adding pyruvate and cyclizing), EC 4.3.3.7, 4.2.1.52
   Pyruvate + L-Aspartate4-semialdehyde => H2O + H+ + (2S,4S)-4-Hydroxy-2,3,4,5-tetrahydrodipicolinate  (cytosol)
   Genes: k141_23801_277_1152

3. LL-2,6-diaminoheptanedioate:2-oxoglutarate aminotransferase, EC 2.6.1.83
   2-Oxoglutarate + LL-2,6-Diaminopimelate => H2O + H+ + L-Glutamate + tetrahydrodipicolinate  (cytosol)
   Genes: k141_124059_1017_1
   KEGG R07613; MetaNetX MNXR97144

Genes: k141_60190_2175_979, k141_23801_277_1152, k141_124059_1017_1

Subsystem: L-lysine biosynthesis VI